D-Alanine metabolism in [Clostridium] sp. CAG:590 (metagenomic species pangenome msp_0499)
Subsystem of Gut microbiome atlas model msp_0499, a genome-scale metabolic model of [Clostridium] sp. CAG:590 (metagenomic species pangenome msp_0499). It holds 4 reactions.
The model file names no subsystems; reactions are grouped by the subsystem or pathway that their identifiers have in BiGG, VMH, KEGG or MetaCyc, so a group may be only a fragment of its pathway.

- L-Alanine <-> D-Alanine in the cytosol. L-Alanine racemase (EC 5.1.1.1), no gene assigned.
- 2-Oxoglutarate + D-Alanine <-> Pyruvate + D-Glutamate in the cytosol. D-Alanine:2-oxoglutarate aminotransferase (EC 2.6.1.21), no gene assigned.
- ATP + 2 D-Alanine -> ADP + Phosphate + H+ + Ala-Ala in the cytosol. D-AlanineD-Alanine ligase (ADP-forming) (EC 6.3.2.4), no gene assigned.
- ATP + D-Alanine + (Ribitol phosphate)n <-> PPi + AMP + O-D-Alanyl-poly(ribitol phosphate) in the cytosol. D-Alanine:poly(ribitol phosphate) ligase (AMP-forming) (EC 6.1.1.13), no gene assigned.